Cardiolipin Biosynthesis CL(22:5(4Z,7Z,10Z,13Z,16Z)/18:1(9Z)/16:0/16:0) (SMP0321619)

Organism: Mus musculus
Category: Metabolite Pathway / Metabolic

Summary
Cardiolipin (CL) is an important component of the inner mitochondrial membrane where it constitutes about 20% of the total lipid composition. It is essential for the optimal function of numerous enzymes that are involved in mitochondrial energy metabolism (Wikipedia). Cardiolipin biosynthesis occurs mainly in the mitochondria, but there also exists an alternative synthesis route for CDP-diacylglycerol that takes place in the endoplasmic reticulum. This second route may supplement this pathway. All membrane-localized enzymes are coloured dark green in the image. First, dihydroxyacetone phosphate (or glycerone phosphate) from glycolysis is used by the cytosolic enzyme glycerol-3-phosphate dehydrogenase [NAD(+)] to synthesize sn-glycerol 3-phosphate. Second, the mitochondrial outer membrane enzyme glycerol-3-phosphate acyltransferase esterifies an acyl-group to the sn-1 position of sn-glycerol 3-phosphate to form 1-acyl-sn-glycerol 3-phosphate (lysophosphatidic acid or LPA). Third, the enzyme 1-acyl-sn-glycerol-3-phosphate acyltransferase converts LPA into phosphatidic acid (PA or 1,2-diacyl-sn-glycerol 3-phosphate) by esterifying an acyl-group to the sn-2 position of the glycerol backbone. PA is then transferred to the inner mitochondrial membrane to continue cardiolipin synthesis. Fourth, magnesium-dependent phosphatidate cytidylyltransferase catalyzes the conversion of PA into CDP-diacylglycerol. Fifth, CDP-diacylglycerol--glycerol-3-phosphate 3-phosphatidyltransferase synthesizes phosphatidylglycerophosphate (PGP). Sixth, phosphatidylglycerophosphatase and protein-tyrosine phosphatase dephosphorylates PGP to form phosphatidylglycerol (PG). Last, cardiolipin synthase catalyzes the synthesis of cardiolipin by transferring a phosphatidyl group from a second CDP-diacylglycerol to PG. It requires a divalent metal cation cofactor.

References
PMID 3027100, PMID 3755721, PMID 3015943, PMID 1721057, PMID 16682971, PMID 16141072